Generated by homology with MetaCyc database (JunGeng/Microbiota-D3): CDP-diacylglycerol biosynthesis II
Organism: Streptococcus equinus
3 reactions and 3 genes.

1. glycerol-3-phosphate dehydrogenase (GLYC3PDEHYDROGBIOSYN-RXN), EC 1.1.1.94
   glycerone phosphate + NADH-P-OR-NOP + H+ -> sn-glycerol 3-phosphate + NAD(P)+  (system)
   Genes: ACN0NP_RS04050

2. 1-acylglycerol-3-phosphate acyltransferase;lysophosphatidate acyltransferase;acyl-[acp]:1-acyl-sn-glycerol-3-phosphate 2-O-acyltransferase;1-acyl-sn-gylcerol-3-phosphate acyl transferase (1-ACYLGLYCEROL-3-P-ACYLTRANSFER-RXN), EC 2.3.1.51
   Acyl-[acyl-carrier protein] + ACYL-SN-GLYCEROL-3P -> Acyl carrier protein + 1-acyl-2-hexadecenoyl-sn-glycero-3-phosphate  (system)
   Genes: ACN0NP_RS07800

3. phosphatidate cytidylyltransferase;CTP:phosphatidate cytidyltransferase;CDP-diacylglycerol synthase (CDPDIGLYSYN-RXN), EC 2.7.7.41
   CTP + 1-acyl-2-hexadecenoyl-sn-glycero-3-phosphate + H+ -> CDP-DAG + diphosphate  (system)
   Genes: WP_021141602.1